Cardiolipin Biosynthesis CL(i-15:0/i-18:0/20:0/20:0) (SMP0465040)

Organism: Homo sapiens
Category: Metabolite Pathway / Metabolic

Description
Cardiolipin (CL) is an important component of the inner mitochondrial membrane where it constitutes about 20% of the total lipid composition. It is essential for the optimal function of numerous enzymes that are involved in mitochondrial energy metabolism (Wikipedia). Cardiolipin biosynthesis occurs mainly in the mitochondria, but there also exists an alternative synthesis route for CDP-diacylglycerol that takes place in the endoplasmic reticulum. This second route may supplement this pathway. All membrane-localized enzymes are coloured dark green in the image. First, dihydroxyacetone phosphate (or glycerone phosphate) from glycolysis is used by the cytosolic enzyme glycerol-3-phosphate dehydrogenase [NAD(+)] to synthesize sn-glycerol 3-phosphate. Second, the mitochondrial outer membrane enzyme glycerol-3-phosphate acyltransferase esterifies an acyl-group to the sn-1 position of sn-glycerol 3-phosphate to form 1-acyl-sn-glycerol 3-phosphate (lysophosphatidic acid or LPA). Third, the enzyme 1-acyl-sn-glycerol-3-phosphate acyltransferase converts LPA into phosphatidic acid (PA or 1,2-diacyl-sn-glycerol 3-phosphate) by esterifying an acyl-group to the sn-2 position of the glycerol backbone. PA is then transferred to the inner mitochondrial membrane to continue cardiolipin synthesis. Fourth, magnesium-dependent phosphatidate cytidylyltransferase catalyzes the conversion of PA into CDP-diacylglycerol. Fifth, CDP-diacylglycerol--glycerol-3-phosphate 3-phosphatidyltransferase synthesizes phosphatidylglycerophosphate (PGP). Sixth, phosphatidylglycerophosphatase and protein-tyrosine phosphatase dephosphorylates PGP to form phosphatidylglycerol (PG). Last, cardiolipin synthase catalyzes the synthesis of cardiolipin by transferring a phosphatidyl group from a second CDP-diacylglycerol to PG. It requires a divalent metal cation cofactor.

References
PMID 16678169, PMID 21173190, PMID 22409430, PMID 18238778, PMID 24549054, PMID 7772607, PMID 14702039, PMID 17974005